KBase model GCF_000940845.1: Vitamin B6 metabolism
Organism: Propionibacterium freudenreichii subsp. freudenreichii
8 reactions and 7 genes.
The model file names no subsystems; reactions are grouped by the subsystem or pathway that their identifiers have in BiGG, VMH, KEGG or MetaCyc, so a group may be only a fragment of its pathway.

1. D-erythrose 4-phosphate:NAD+ oxidoreductase, EC 1.2.1.72
   H2O + NAD + D-Erythrose4-phosphate => NADH + 2 H+ + 4-Phosphoerythronate  (cytosol)
   Genes: gap

2. NAD-dependent threonine 4-phosphate dehydrogenase, EC 1.1.1.262
   NAD + 4-(Phosphonooxy)-threonine <=> NADH + H+ + 2-Amino-3-oxo-4-phosphonooxybutyrate  (cytosol)
   Genes: RM25_RS00570

3. ATP:pyridoxal 5'-phosphotransferase, EC 2.7.1.35
   ATP + Pyridoxal <=> ADP + Pyridoxal phosphate + H+  (cytosol)
   Genes: pdxY

4. O-Phospho-4-hydroxy-L-threonine phospho-lyase (adding water), EC 4.2.3.1
   H2O + 4-(Phosphonooxy)-threonine => Phosphate + 4-Hydroxy-L-threonine  (cytosol)
   Genes: thrC

5. ATP:pyridoxine 5'-phosphotransferase, EC 2.7.1.-, 2.7.1.35
   ATP + Pyridoxol <=> ADP + H+ + Pyridoxine phosphate  (cytosol)
   Genes: pdxY

6. ATP:pyridoxal 5'-phosphotransferase, EC 2.7.1.35
   ATP + PM <=> ADP + H+ + Pyridoxamine phosphate  (cytosol)
   Genes: pdxY

7. Pyridoxal 5-phosphate synthase
   L-Glutamine + Glyceraldehyde3-phosphate + D-Ribulose5-phosphate => 3 H2O + Phosphate + Pyridoxal phosphate + L-Glutamate + H+  (cytosol)
   Genes: pdxT or pdxS

8. O-Phospho-4-hydroxy-L-threonine:2-oxoglutarate aminotransferase, EC 2.6.1.52
   2-Oxoglutarate + 4-(Phosphonooxy)-threonine <=> L-Glutamate + 2-Oxo-3-hydroxy-4-phosphobutanoate  (cytosol)
   Genes: serC